One subsystem of AGORA2 Bacillus cereus LCT BC244, a genome-scale metabolic model of Bacillus cereus LCT BC244, version 2.01: 5 reactions and 8 genes.

- GTP + H2O → 7,8-dihydroneopterin 3-triphosphate(4-) + Formate + H+ in the cytosol. GTP Cyclohydrolase I (EC 3.5.4.16), encoded by 1163722.3.3219_1.peg. Rhea 17476; KEGG R00424; MetaNetX MNXR100453.
- 7,8-dihydroneopterin 3-triphosphate(4-) → 6-pyruvoyl-5,6,7,8-tetrahydropterin + triphosphate(5-) in the cytosol. 6-Pyruvoyltetrahydropterin Synthase (EC 4.2.3.12), encoded by WP_000368413.1. Rhea 22051; KEGG R04286; MetaNetX MNXR103331.
- 4a-hydroxytetrahydrobiopterin → 6,7-dihydrobiopterin + H2O in the cytosol. Tetrahydrobiopterin-4A-Carbinolamine Dehydratase, encoded by WP_000979545.1 or UWI_RS0103320. MetaNetX MNXR104802.
- 6,7-dihydrobiopterin + H+ + NADH → NAD+ + 5,6,7,8-tetrahydrobiopterin in the cytosol. 6, 7-Dihydropteridine Reductase (EC 1.5.1.34), encoded by WP_000549358.1 or UWI_RS0108555 or WP_000600106.1 or UWI_RS0109740. MetaNetX MNXR97436.
- 6,7-dihydrobiopterin + H+ + NADPH → NADP+ + 5,6,7,8-tetrahydrobiopterin in the cytosol. NADPH:6, 7-Dihydropteridine Oxidoreductase Ec:1.5.1.34, encoded by UWI_RS0109740 or WP_000600106.1 or WP_000549358.1 or UWI_RS0108555. MetaNetX MNXR105334.

Subsystem: Tetrahydrobiopterin metabolism